Pathway: D-Amino acid metabolism - Halomonas sp. 1513
KEGG pathway halo00470
Organism: Halomonas sp. 1513 (Prokaryotes > Bacteria > other Gammaproteobacteria > Halomonas)
Derived from the reference map by orthology, which does not show that the pathway is active here.
Class: Metabolism > Metabolism of other amino acids

Reactions:
  2,5-Dioxopentanoate => 2-Oxoglutarate. 2,5-Dioxopentanoate + NADP+ + H2O <=> 2-Oxoglutarate + NADPH + H+ (R00264, EC 1.2.1.26). Catalysed by 2,5-dioxopentanoate dehydrogenase: BWR19_00260, BWR19_08285, BWR19_13175.
  L-Alanine <=> D-Alanine (R00401, EC 5.1.1.1). Catalysed by alanine racemase: BWR19_05345.
  D-Alanine => D-Alanyl-D-alanine. ATP + 2 D-Alanine <=> ADP + Orthophosphate + D-Alanyl-D-alanine (R01150, EC 6.3.2.4). Catalysed by D-alanine-D-alanine ligase: BWR19_12140.
  D-Glutamate => UDP-N-acetylmuramoyl-L-alanyl-D-glutamate. ATP + UDP-N-acetylmuramoyl-L-alanine + D-Glutamate <=> ADP + Orthophosphate + UDP-N-acetylmuramoyl-L-alanyl-D-glutamate (R02783, EC 6.3.2.9). Catalysed by UDP-N-acetylmuramoylalanine--D-glutamate ligase: BWR19_12160.
  L-Glutamate <=> D-Glutamate (R00260, EC 5.1.1.3). Catalysed by glutamate racemase: BWR19_13890.
  L-Ornithine <=> D-Ornithine (R00672, EC 5.1.1.12). Catalysed by ornithine racemase: BWR19_18570.
  D-Phenylalanine => Phenylpyruvate. D-Phenylalanine + H2O + Quinone <=> Phenylpyruvate + Ammonia + Hydroquinone (R01374, EC 1.4.5.1). Catalysed by D-amino-acid dehydrogenase: BWR19_10975, BWR19_16745.
  LL-2,6-Diaminoheptanedioate <=> meso-2,6-Diaminoheptanedioate (R02735, EC 5.1.1.7). Catalysed by diaminopimelate epimerase: BWR19_00970.
  meso-2,6-Diaminoheptanedioate => L-Lysine. meso-2,6-Diaminoheptanedioate <=> L-Lysine + CO2 (R00451, EC 4.1.1.20). Catalysed by diaminopimelate decarboxylase: BWR19_00975.
